Riboflavin metabolism in Robinsoniella peoriensis
Subsystem of 180332.6 (emmamglass/ProbioticsAndWomensHealth), a genome-scale metabolic model of Robinsoniella peoriensis. It holds 10 reactions and 13 genes.
The model file names no subsystems; reactions are grouped by the subsystem or pathway that their identifiers have in BiGG, VMH, KEGG or MetaCyc, so a group may be only a fragment of its pathway.
Identifiers like vil:CFK37_00655 are KEGG genes, often of other species, which seem to stand in for this genome's matching genes.

- 5-Amino-6--5-phosphoribitylaminouracil + H2O → 4--1-D-Ribitylamino-5-aminouracil + Phosphate in the cytosol. 5-amino-6-(5-phosphoribitylamino)uracil phosphatase (EC 3.1.3.-, 3.1.3.104), encoded by vil:CFK37_00655 or erm:EYR00_04730 or bwh:A9C19_15030 or cdj:BFC22_05320 or ebm:SG0102_09960 or pasa:BAOM_1059 or pchi:PC41400_25605.
- 3-4-dihydroxy-2-butanone4-phosphate + 4--1-D-Ribitylamino-5-aminouracil → 6-7-Dimethyl-8--1-D-ribityllumazine + 2 H2O + Phosphate + H+ in the cytosol. 5-amino-6-(D-ribitylamino)uracil butanedionetransferase (EC 2.5.1.78), encoded by pxv:FXF36_05680.
- H+ + 2 6-7-Dimethyl-8--1-D-ribityllumazine → Riboflavin + 4--1-D-Ribitylamino-5-aminouracil in the cytosol. 6,7-Dimethyl-8-(1-D-ribityl)lumazine:6,7-dimethyl-8-(1-D-ribityl) (EC 2.5.1.9), encoded by btre:F542_4150.
- ATP + Riboflavin ⇌ ADP + FMN in the cytosol. ATP:riboflavin 5'-phosphotransferase (EC 2.7.1.26), encoded by sbr:SY1_23010 or blau:DQQ01_05610.
- H2O + FMN → Riboflavin + Phosphate + H+ in the cytosol. Fmn Hydrolase (EC 3.1.3.-, 3.1.3.102, 3.1.3.2), encoded by erm:EYR00_04730 or cdj:BFC22_05320 or ebm:SG0102_09960.
- ATP + FMN → PPi + FAD in the cytosol. ATP:FMN adenylyltransferase (EC 2.7.7.2), encoded by sbr:SY1_23010 or blau:DQQ01_05610.
- D-Ribulose5-phosphate → Formate + H+ + 3-4-dihydroxy-2-butanone4-phosphate in the cytosol. 3,4-Dihydroxy-2-butanone 4-phosphate synthase (EC 4.1.99.12), encoded by erb:A4V01_17220.
- 3 H2O + GTP → 2,5-Diamino-6-(5'-phosphoribosylamino)-4-pyrimidineone + PPi + Formate + 3 H+ in the cytosol. GTP 7,8-8,9-dihydrolase (diphosphate-forming) (EC 3.5.4.25), encoded by erb:A4V01_17220.
- H2O + H+ + 2,5-Diamino-6-(5'-phosphoribosylamino)-4-pyrimidineone → 5-Amino-6--5-phosphoribosylaminouracil + NH3 in the cytosol. 2,5-Diamino-6-hydroxy-4-(5-phosphoribosylamino)-pyrimidine 2-aminohydrolase (EC 3.5.4.26), encoded by aarg:Aargi30884_20900.
- NADP + 5-Amino-6--5-phosphoribitylaminouracil ⇌ NADPH + H+ + 5-Amino-6--5-phosphoribosylaminouracil in the cytosol. 5-Amino-6-(5-Phosphoribitylamino)Uracil:Nadp+ 1'-Oxidoreductase (EC 1.1.1.193), encoded by aarg:Aargi30884_20900.